De Novo Triacylglycerol Biosynthesis TG(10:0/21:0/a-15:0) (SMP0105015, PW106056)

Organism: Rattus norvegicus
Category: Metabolic

Summary:
A triglyceride (TG, triacylglycerol, TAG, or triacylglyceride) is an ester derived from glycerol and three fatty acids. Triglycerides are the main constituents of body fat in humans and other animals, as well as vegetable fat. They are also present in the blood to enable the bidirectional transference of adipose fat and blood glucose from the liver, and are a major component of human skin oils (Wikipedia). De novo biosynthesis of triglycerides is also known as the phosphatidic acid pathway, and it is mainly associated with the liver and adipose tissue. All membrane-localized enzymes are coloured dark green in the image. First, dihydroxyacetone phosphate (or glycerone phosphate) from glycolysis is used by the cytosolic enzyme glycerol-3-phosphate dehydrogenase [NAD(+)] to synthesize sn-glycerol 3-phosphate. Second, the mitochondrial outer membrane enzyme glycerol-3-phosphate acyltransferase esterifies an acyl-group to the sn-1 position of sn-glycerol 3-phosphate to form 1-acyl-sn-glycerol 3-phosphate (lysophosphatidic acid or LPA). The next three steps are localized to the endoplasmic reticulum membrane. The enzyme 1-acyl-sn-glycerol-3-phosphate acyltransferase converts LPA into phosphatidic acid (1,2-diacyl-sn-glycerol 3-phosphate) by esterifying an acyl-group to the sn-2 position of the glycerol backbone. Next, magnesium-dependent phosphatidate phosphatase catalyzes the conversion of phosphatidic acid into diacylglycerol. Last, the enzyme diacylglycerol O-acyltransferase synthesizes triacylglycerol from diacylglycerol and a fatty acyl-CoA.

Reactions and transport:
1. NADH + Dihydroxyacetone phosphate + Hydrogen Ion => NAD + Glycerol 3-phosphate; catalysed by Glycerol-3-phosphate dehydrogenase [NAD(+)], cytoplasmic (Gpd1l)
2. Decanoyl-CoA + Glycerol 3-phosphate => Coenzyme A + LPA(10:0/0:0); catalysed by Glycerol-3-phosphate acyltransferase 2, mitochondrial (Gpat2)
3. Transport: LPA(10:0/0:0) [Mitochondrial Outer Membrane] => LPA(10:0/0:0) [Endoplasmic Reticulum Membrane]
4. Heneicosanoyl-CoA + LPA(10:0/0:0) => Coenzyme A + PA(10:0/21:0); catalysed by 1-acylglycerol-3-phosphate O-acyltransferase 1
5. Water + PA(10:0/21:0) => DG(10:0/21:0/0:0) + Phosphate; catalysed by Lipin 2
6. DG(10:0/21:0/0:0) + Anteisopentadecanoyl-CoA => Coenzyme A + TG(10:0/21:0/a-15:0); catalysed by Diacylglycerol O-acyltransferase (Dgat1)

Linked pathways:
Glycolysis via Dihydroxyacetone phosphate

Proteins:
Glycerol-3-phosphate dehydrogenase [NAD(+)] (Gpd1l, D3ZAP9); Glycerol-3-phosphate acyltransferase 2, mitochondrial (Gpat2, D3ZI76); 1-acylglycerol-3-phosphate O-acyltransferase 1; Lipin 2; Diacylglycerol O-acyltransferase 1 (Dgat1, Q9ERM3)

Metabolites:
Anteisopentadecanoyl-CoA; Coenzyme A; DG(10:0/21:0/0:0); Decanoyl-CoA; Dihydroxyacetone phosphate; Glycerol 3-phosphate; Heneicosanoyl-CoA; Hydrogen Ion; LPA(10:0/0:0); NAD; NADH; PA(10:0/21:0); Phosphate; TG(10:0/21:0/a-15:0); Water